One subsystem of Phycisphaera-mikurensis (paromita98/RECONSTRUCTION-OF-GENOME-SCALE-METABOLIC-MODEL), a genome-scale metabolic model of Phycisphaera mikurensis: 3 reactions and 1 gene.

1. 3-oxoadipate:NAD+ oxidoreductase, EC 1.3.1.32
   H+ + NADH + Maleylacetate -> NAD + 3-Oxoadipate  (cytosol)
   Genes: NC_017080_1_3040676_3042100

2. 3-oxoadipate:NADP+ oxidoreductase, EC 1.3.1.32
   H+ + NADPH + Maleylacetate -> NADP + 3-Oxoadipate  (cytosol)
   Genes: NC_017080_1_3040676_3042100

3. maleylacetate reductase, EC 1.3.1.32
   H+ + NADH + 5-Methylmaleylacetate -> NAD + 2-Methyl-3-oxoadipate  (cytosol)
   Genes: NC_017080_1_3040676_3042100

Subsystem: 4-nitrophenol degradation II